One subsystem of Lactobacillus kisonensis F0435 (Tjmoutinho/Lactobacillus), a genome-scale metabolic model of Lentilactobacillus kisonensis F0435: 7 reactions and 6 genes.
The model file names no subsystems; reactions are grouped by the subsystem or pathway that their identifiers have in BiGG, VMH, KEGG or MetaCyc, so a group may be only a fragment of its pathway.

1. L-Tyrosine:2-oxoglutarate aminotransferase, EC 2.6.1.1, 2.6.1.5, 2.6.1.57
   2-Oxoglutarate + L-Tyrosine <-> L-Glutamate + p-hydroxyphenylpyruvate  (cytosol)
   Genes: (797516_._3_._peg_._1424 or 797516_._3_._peg_._2286 or 797516_._3_._peg_._2765 or 797516_._3_._peg_._926) or 797516_._3_._peg_._888 or 797516_._3_._peg_._881

2. all-trans-octaprenyl-diphosphate:4-hydroxybenzoate 3-octaprenyltransferase, EC 2.5.1.-, 2.5.1.39
   4-Hydroxybenzoate + Farnesylfarnesylgeraniol -> PPi + H+ + 3-Octaprenyl-4-hydroxybenzoate  (cytosol)

3. 3-octaprenyl-4-hydroxybenzoate carboxy-lyase, EC 4.1.1.-
   H+ + 3-Octaprenyl-4-hydroxybenzoate -> CO2 + 2-Octaprenylphenol  (cytosol)

4. S-adenosyl-L-methionine:3-(all-trans-octaprenyl)benzene-1,2-diol 2-O-methyltransferase, EC 2.1.1.222
   S-Adenosyl-L-methionine + 2-Octaprenyl-6-hydroxyphenol -> S-Adenosyl-homocysteine + H+ + 2-Octaprenyl-6-methoxyphenol  (cytosol)

5. rxn03397_c, EC 2.1.1.201
   S-Adenosyl-L-methionine + 2-Octaprenyl-6-methoxy-1,4-benzoquinone -> S-Adenosyl-homocysteine + H+ + 2-Octaprenyl-3-methyl-6-methoxy-1,4-benzoquinone  (cytosol)

6. 2-Octaprenyl-3-methyl-6-methoxy-1,4-benzoquinone ,NADPH2:oxygen oxidoreductase, EC 1.14.13.-
   NADPH + O2 + H+ + 2-Octaprenyl-3-methyl-6-methoxy-1,4-benzoquinone -> H2O + NADP + 2-Octaprenyl-3-methyl-5-hydroxy-6-methoxy-1,4-benzoquinone  (cytosol)

7. 3-demethylubiquinone-9 3-o-methyltransferase, EC 2.1.1.64
   S-Adenosyl-L-methionine + 2-Octaprenyl-3-methyl-5-hydroxy-6-methoxy-1,4-benzoquinone -> S-Adenosyl-homocysteine + H+ + Ubiquinone-8  (cytosol)

Genes: 797516_._3_._peg_._1424, 797516_._3_._peg_._2286, 797516_._3_._peg_._2765, 797516_._3_._peg_._926, 797516_._3_._peg_._888, 797516_._3_._peg_._881

Subsystem: Ubiquinone and other terpenoid-quinone biosynthesis